ecModel (SysBioChalmers/EnzymeConstrained_humanModels): Linoleate metabolism
Organism: Homo sapiens
74 reactions and 14 genes.

1. (arm)
   13(S)-HPODE + H+ + NADPH -> pmet_HMR_2441  (cytosol)
   Genes: PRDX6 or GPX8 or GPX4 or GPX3 or GPX1

2. (No1)
   1.3275e-08 prot_P30041 [extracellular] + pmet_HMR_2441 [cytosol] -> 13(S)-HODE [cytosol] + H2O [cytosol] + NADP+ [cytosol]
   Genes: PRDX6

3. (No2)
   4.1459e-07 prot_Q8TED1 [extracellular] + pmet_HMR_2441 [cytosol] -> 13(S)-HODE [cytosol] + H2O [cytosol] + NADP+ [cytosol]
   Genes: GPX8

4. (No3)
   3.0525e-06 prot_P36969 [extracellular] + pmet_HMR_2441 [cytosol] -> 13(S)-HODE [cytosol] + H2O [cytosol] + NADP+ [cytosol]
   Genes: GPX4

5. (No4)
   4.1459e-07 prot_P22352 [extracellular] + pmet_HMR_2441 [cytosol] -> 13(S)-HODE [cytosol] + H2O [cytosol] + NADP+ [cytosol]
   Genes: GPX3

6. (No5)
   4.1459e-07 prot_P07203 [extracellular] + pmet_HMR_2441 [cytosol] -> 13(S)-HODE [cytosol] + H2O [cytosol] + NADP+ [cytosol]
   Genes: GPX1

7. (arm)
   H+ + linoleate + NADPH + O2 -> pmet_HMR_2455  (cytosol)
   Genes: CYP3A5 or CYP2E1 or CYP1B1 or CYP2U1 or CYP4F11

8. (No1)
   pmet_HMR_2455 [cytosol] + 2.1786e-05 prot_P20815 [extracellular] -> 9(10)-EpOME [cytosol] + H2O [cytosol] + NADP+ [cytosol]
   Genes: CYP3A5

9. (No1)
   9(10)-EpOME [cytosol] + H2O [cytosol] + 0.00020745 prot_P07099 [extracellular] -> 9,10-hydroxyoctadec-12(Z)-enoate [cytosol]
   Genes: EPHX1

10. (reversible) (No1)
   9,10-hydroxyoctadec-12(Z)-enoate [cytosol] + 0.00020745 prot_P07099 [extracellular] -> 9(10)-EpOME [cytosol] + H2O [cytosol]
   Genes: EPHX1

11. (reversible) (arm)
   9,10-hydroxyoctadec-12(Z)-enoate + UDP-glucuronate -> pmet_HMR_2463_REV  (cytosol)
   Genes: UGT1A6 or UGT1A1 or UGT1A4

12. (reversible) (No1)
   1.9399e-07 prot_P19224 [extracellular] + pmet_HMR_2463_REV [cytosol] -> 10-hydroxy-octadec-(12Z)-enoate-9-beta-D-glucuronide [cytosol] + H+ [cytosol] + UDP [cytosol]
   Genes: UGT1A6

13. (arm)
   10-hydroxy-octadec-(12Z)-enoate-9-beta-D-glucuronide + H+ + UDP -> pmet_HMR_2463  (cytosol)
   Genes: UGT1A6 or UGT1A1 or UGT1A4

14. (No1)
   1.9399e-07 prot_P19224 [extracellular] + pmet_HMR_2463 [cytosol] -> 9,10-hydroxyoctadec-12(Z)-enoate [cytosol] + UDP-glucuronate [cytosol]
   Genes: UGT1A6

15. (arm)
   12,13-hydroxyoctadec-9(z)-enoate + UDP-glucuronate -> pmet_HMR_2467  (cytosol)
   Genes: UGT1A6 or UGT1A1 or UGT1A4

16. (No1)
   1.9399e-07 prot_P19224 [extracellular] + pmet_HMR_2467 [cytosol] -> 12-hydroxy-13-O-D-glucuronoside-octadec-(9Z)-enoate [cytosol] + H+ [cytosol] + UDP [cytosol]
   Genes: UGT1A6

17. (reversible) (arm)
   12-hydroxy-13-O-D-glucuronoside-octadec-(9Z)-enoate + H+ + UDP -> pmet_HMR_2467_REV  (cytosol)
   Genes: UGT1A6 or UGT1A1 or UGT1A4

18. (reversible) (No1)
   1.9399e-07 prot_P19224 [extracellular] + pmet_HMR_2467_REV [cytosol] -> 12,13-hydroxyoctadec-9(z)-enoate [cytosol] + UDP-glucuronate [cytosol]
   Genes: UGT1A6

19. (arm)
   12,13-hydroxyoctadec-9(z)-enoate + UDP-glucuronate -> pmet_HMR_2469  (cytosol)
   Genes: UGT1A6 or UGT1A1 or UGT1A4

20. (No1)
   1.9399e-07 prot_P19224 [extracellular] + pmet_HMR_2469 [cytosol] -> 12-O-D-glucuronoside-13-hydroxyoctadec-(9Z)-enoate [cytosol] + H+ [cytosol] + UDP [cytosol]
   Genes: UGT1A6

21. (reversible) (arm)
   12-O-D-glucuronoside-13-hydroxyoctadec-(9Z)-enoate + H+ + UDP -> pmet_HMR_2469_REV  (cytosol)
   Genes: UGT1A6 or UGT1A1 or UGT1A4

22. (reversible) (No1)
   1.9399e-07 prot_P19224 [extracellular] + pmet_HMR_2469_REV [cytosol] -> 12,13-hydroxyoctadec-9(z)-enoate [cytosol] + UDP-glucuronate [cytosol]
   Genes: UGT1A6

23. (reversible) (No1)
   12,13-hydroxyoctadec-9(z)-enoate [cytosol] + 0.00020745 prot_P07099 [extracellular] -> 12(13)-EpOME [cytosol] + H2O [cytosol]
   Genes: EPHX1

24. (No1)
   12(13)-EpOME [cytosol] + H2O [cytosol] + 0.00020745 prot_P07099 [extracellular] -> 12,13-hydroxyoctadec-9(z)-enoate [cytosol]
   Genes: EPHX1

25. (reversible) (No2)
   1.9399e-07 prot_P22309 [extracellular] + pmet_HMR_2469_REV [cytosol] -> 12,13-hydroxyoctadec-9(z)-enoate [cytosol] + UDP-glucuronate [cytosol]
   Genes: UGT1A1

26. (reversible) (No3)
   1.9399e-07 prot_P22310 [extracellular] + pmet_HMR_2469_REV [cytosol] -> 12,13-hydroxyoctadec-9(z)-enoate [cytosol] + UDP-glucuronate [cytosol]
   Genes: UGT1A4

27. (No2)
   1.9399e-07 prot_P22309 [extracellular] + pmet_HMR_2469 [cytosol] -> 12-O-D-glucuronoside-13-hydroxyoctadec-(9Z)-enoate [cytosol] + H+ [cytosol] + UDP [cytosol]
   Genes: UGT1A1

28. (No3)
   1.9399e-07 prot_P22310 [extracellular] + pmet_HMR_2469 [cytosol] -> 12-O-D-glucuronoside-13-hydroxyoctadec-(9Z)-enoate [cytosol] + H+ [cytosol] + UDP [cytosol]
   Genes: UGT1A4

29. (reversible) (No2)
   1.9399e-07 prot_P22309 [extracellular] + pmet_HMR_2467_REV [cytosol] -> 12,13-hydroxyoctadec-9(z)-enoate [cytosol] + UDP-glucuronate [cytosol]
   Genes: UGT1A1

30. (reversible) (No3)
   1.9399e-07 prot_P22310 [extracellular] + pmet_HMR_2467_REV [cytosol] -> 12,13-hydroxyoctadec-9(z)-enoate [cytosol] + UDP-glucuronate [cytosol]
   Genes: UGT1A4

31. (No2)
   1.9399e-07 prot_P22309 [extracellular] + pmet_HMR_2467 [cytosol] -> 12-hydroxy-13-O-D-glucuronoside-octadec-(9Z)-enoate [cytosol] + H+ [cytosol] + UDP [cytosol]
   Genes: UGT1A1

32. (No3)
   1.9399e-07 prot_P22310 [extracellular] + pmet_HMR_2467 [cytosol] -> 12-hydroxy-13-O-D-glucuronoside-octadec-(9Z)-enoate [cytosol] + H+ [cytosol] + UDP [cytosol]
   Genes: UGT1A4

33. (No2)
   1.9399e-07 prot_P22309 [extracellular] + pmet_HMR_2463 [cytosol] -> 9,10-hydroxyoctadec-12(Z)-enoate [cytosol] + UDP-glucuronate [cytosol]
   Genes: UGT1A1

34. (No3)
   1.9399e-07 prot_P22310 [extracellular] + pmet_HMR_2463 [cytosol] -> 9,10-hydroxyoctadec-12(Z)-enoate [cytosol] + UDP-glucuronate [cytosol]
   Genes: UGT1A4

35. (reversible) (No2)
   1.9399e-07 prot_P22309 [extracellular] + pmet_HMR_2463_REV [cytosol] -> 10-hydroxy-octadec-(12Z)-enoate-9-beta-D-glucuronide [cytosol] + H+ [cytosol] + UDP [cytosol]
   Genes: UGT1A1

36. (reversible) (No3)
   1.9399e-07 prot_P22310 [extracellular] + pmet_HMR_2463_REV [cytosol] -> 10-hydroxy-octadec-(12Z)-enoate-9-beta-D-glucuronide [cytosol] + H+ [cytosol] + UDP [cytosol]
   Genes: UGT1A4

37. (No2)
   1.177e-05 prot_P05181 [extracellular] + pmet_HMR_2455 [cytosol] -> 9(10)-EpOME [cytosol] + H2O [cytosol] + NADP+ [cytosol]
   Genes: CYP2E1

38. (No3)
   2.1786e-05 prot_Q16678 [extracellular] + pmet_HMR_2455 [cytosol] -> 9(10)-EpOME [cytosol] + H2O [cytosol] + NADP+ [cytosol]
   Genes: CYP1B1

39. (No4)
   pmet_HMR_2455 [cytosol] + 2.1786e-05 prot_Q7Z449 [extracellular] -> 9(10)-EpOME [cytosol] + H2O [cytosol] + NADP+ [cytosol]
   Genes: CYP2U1

40. (No5)
   pmet_HMR_2455 [cytosol] + 0.0006065 prot_Q9HBI6 [extracellular] -> 9(10)-EpOME [cytosol] + H2O [cytosol] + NADP+ [cytosol]
   Genes: CYP4F11

41. (arm)
   H+ + linoleate + NADPH + O2 -> pmet_HMR_2456  (endoplasmic reticulum)
   Genes: CYP3A5 or CYP2E1 or CYP1B1 or CYP2U1 or CYP4F11

42. (No1)
   2.1786e-05 prot_P20815 [extracellular] + pmet_HMR_2456 [endoplasmic reticulum] -> 9(10)-EpOME [endoplasmic reticulum] + H2O [endoplasmic reticulum] + NADP+ [endoplasmic reticulum]
   Genes: CYP3A5

43. (No1)
   9(10)-EpOME [endoplasmic reticulum] + H2O [endoplasmic reticulum] + 0.00020745 prot_P07099 [extracellular] -> 9,10-hydroxyoctadec-12(Z)-enoate [endoplasmic reticulum]
   Genes: EPHX1

44. (arm)
   9,10-hydroxyoctadec-12(Z)-enoate + UDP-glucuronate -> pmet_HMR_2464  (endoplasmic reticulum)
   Genes: UGT1A6 or UGT1A1 or UGT1A4

45. (No1)
   1.9399e-07 prot_P19224 [extracellular] + pmet_HMR_2464 [endoplasmic reticulum] -> 10-hydroxy-octadec-(12Z)-enoate-9-beta-D-glucuronide [endoplasmic reticulum] + H+ [endoplasmic reticulum] + UDP [endoplasmic reticulum]
   Genes: UGT1A6

46. (No2)
   1.9399e-07 prot_P22309 [extracellular] + pmet_HMR_2464 [endoplasmic reticulum] -> 10-hydroxy-octadec-(12Z)-enoate-9-beta-D-glucuronide [endoplasmic reticulum] + H+ [endoplasmic reticulum] + UDP [endoplasmic reticulum]
   Genes: UGT1A1

47. (No3)
   1.9399e-07 prot_P22310 [extracellular] + pmet_HMR_2464 [endoplasmic reticulum] -> 10-hydroxy-octadec-(12Z)-enoate-9-beta-D-glucuronide [endoplasmic reticulum] + H+ [endoplasmic reticulum] + UDP [endoplasmic reticulum]
   Genes: UGT1A4

48. (reversible) (No1)
   9,10-hydroxyoctadec-12(Z)-enoate [endoplasmic reticulum] + 0.00020745 prot_P07099 [extracellular] -> 9(10)-EpOME [endoplasmic reticulum] + H2O [endoplasmic reticulum]
   Genes: EPHX1

49. (No2)
   1.177e-05 prot_P05181 [extracellular] + pmet_HMR_2456 [endoplasmic reticulum] -> 9(10)-EpOME [endoplasmic reticulum] + H2O [endoplasmic reticulum] + NADP+ [endoplasmic reticulum]
   Genes: CYP2E1

50. (No3)
   2.1786e-05 prot_Q16678 [extracellular] + pmet_HMR_2456 [endoplasmic reticulum] -> 9(10)-EpOME [endoplasmic reticulum] + H2O [endoplasmic reticulum] + NADP+ [endoplasmic reticulum]
   Genes: CYP1B1

51. (No4)
   2.1786e-05 prot_Q7Z449 [extracellular] + pmet_HMR_2456 [endoplasmic reticulum] -> 9(10)-EpOME [endoplasmic reticulum] + H2O [endoplasmic reticulum] + NADP+ [endoplasmic reticulum]
   Genes: CYP2U1

52. (No5)
   0.0006065 prot_Q9HBI6 [extracellular] + pmet_HMR_2456 [endoplasmic reticulum] -> 9(10)-EpOME [endoplasmic reticulum] + H2O [endoplasmic reticulum] + NADP+ [endoplasmic reticulum]
   Genes: CYP4F11

53. (arm)
   H+ + linoleate + NADPH + O2 -> pmet_HMR_2457  (cytosol)
   Genes: CYP3A5 or CYP2E1 or CYP1B1 or CYP2U1 or CYP4F11

54. (No1)
   2.1786e-05 prot_P20815 [extracellular] + pmet_HMR_2457 [cytosol] -> 12(13)-EpOME [cytosol] + H2O [cytosol] + NADP+ [cytosol]
   Genes: CYP3A5

55. (No2)
   1.177e-05 prot_P05181 [extracellular] + pmet_HMR_2457 [cytosol] -> 12(13)-EpOME [cytosol] + H2O [cytosol] + NADP+ [cytosol]
   Genes: CYP2E1

56. (No3)
   2.1786e-05 prot_Q16678 [extracellular] + pmet_HMR_2457 [cytosol] -> 12(13)-EpOME [cytosol] + H2O [cytosol] + NADP+ [cytosol]
   Genes: CYP1B1

57. (No4)
   2.1786e-05 prot_Q7Z449 [extracellular] + pmet_HMR_2457 [cytosol] -> 12(13)-EpOME [cytosol] + H2O [cytosol] + NADP+ [cytosol]
   Genes: CYP2U1

58. (No5)
   0.0006065 prot_Q9HBI6 [extracellular] + pmet_HMR_2457 [cytosol] -> 12(13)-EpOME [cytosol] + H2O [cytosol] + NADP+ [cytosol]
   Genes: CYP4F11

59. (arm)
   H+ + linoleate + NADPH + O2 -> pmet_HMR_2458  (endoplasmic reticulum)
   Genes: CYP3A5 or CYP2E1 or CYP1B1 or CYP2U1 or CYP4F11

60. (No1)
   2.1786e-05 prot_P20815 [extracellular] + pmet_HMR_2458 [endoplasmic reticulum] -> 12(13)-EpOME [endoplasmic reticulum] + H2O [endoplasmic reticulum] + NADP+ [endoplasmic reticulum]
   Genes: CYP3A5

61. (No1)
   12(13)-EpOME [endoplasmic reticulum] + H2O [endoplasmic reticulum] + 0.00020745 prot_P07099 [extracellular] -> 12,13-hydroxyoctadec-9(z)-enoate [endoplasmic reticulum]
   Genes: EPHX1

62. (arm)
   12,13-hydroxyoctadec-9(z)-enoate + UDP-glucuronate -> pmet_HMR_2468  (endoplasmic reticulum)
   Genes: UGT1A6 or UGT1A1 or UGT1A4

63. (No1)
   1.9399e-07 prot_P19224 [extracellular] + pmet_HMR_2468 [endoplasmic reticulum] -> 12-hydroxy-13-O-D-glucuronoside-octadec-(9Z)-enoate [endoplasmic reticulum] + H+ [endoplasmic reticulum] + UDP [endoplasmic reticulum]
   Genes: UGT1A6

64. (No2)
   1.9399e-07 prot_P22309 [extracellular] + pmet_HMR_2468 [endoplasmic reticulum] -> 12-hydroxy-13-O-D-glucuronoside-octadec-(9Z)-enoate [endoplasmic reticulum] + H+ [endoplasmic reticulum] + UDP [endoplasmic reticulum]
   Genes: UGT1A1

65. (No3)
   1.9399e-07 prot_P22310 [extracellular] + pmet_HMR_2468 [endoplasmic reticulum] -> 12-hydroxy-13-O-D-glucuronoside-octadec-(9Z)-enoate [endoplasmic reticulum] + H+ [endoplasmic reticulum] + UDP [endoplasmic reticulum]
   Genes: UGT1A4

66. (arm)
   12,13-hydroxyoctadec-9(z)-enoate + UDP-glucuronate -> pmet_HMR_2470  (endoplasmic reticulum)
   Genes: UGT1A6 or UGT1A1 or UGT1A4

67. (No1)
   1.9399e-07 prot_P19224 [extracellular] + pmet_HMR_2470 [endoplasmic reticulum] -> 12-O-D-glucuronoside-13-hydroxyoctadec-(9Z)-enoate [endoplasmic reticulum] + H+ [endoplasmic reticulum] + UDP [endoplasmic reticulum]
   Genes: UGT1A6

68. (No2)
   1.9399e-07 prot_P22309 [extracellular] + pmet_HMR_2470 [endoplasmic reticulum] -> 12-O-D-glucuronoside-13-hydroxyoctadec-(9Z)-enoate [endoplasmic reticulum] + H+ [endoplasmic reticulum] + UDP [endoplasmic reticulum]
   Genes: UGT1A1

69. (No3)
   1.9399e-07 prot_P22310 [extracellular] + pmet_HMR_2470 [endoplasmic reticulum] -> 12-O-D-glucuronoside-13-hydroxyoctadec-(9Z)-enoate [endoplasmic reticulum] + H+ [endoplasmic reticulum] + UDP [endoplasmic reticulum]
   Genes: UGT1A4

70. (reversible) (No1)
   12,13-hydroxyoctadec-9(z)-enoate [endoplasmic reticulum] + 0.00020745 prot_P07099 [extracellular] -> 12(13)-EpOME [endoplasmic reticulum] + H2O [endoplasmic reticulum]
   Genes: EPHX1

71. (No2)
   1.177e-05 prot_P05181 [extracellular] + pmet_HMR_2458 [endoplasmic reticulum] -> 12(13)-EpOME [endoplasmic reticulum] + H2O [endoplasmic reticulum] + NADP+ [endoplasmic reticulum]
   Genes: CYP2E1

72. (No3)
   2.1786e-05 prot_Q16678 [extracellular] + pmet_HMR_2458 [endoplasmic reticulum] -> 12(13)-EpOME [endoplasmic reticulum] + H2O [endoplasmic reticulum] + NADP+ [endoplasmic reticulum]
   Genes: CYP1B1

73. (No4)
   2.1786e-05 prot_Q7Z449 [extracellular] + pmet_HMR_2458 [endoplasmic reticulum] -> 12(13)-EpOME [endoplasmic reticulum] + H2O [endoplasmic reticulum] + NADP+ [endoplasmic reticulum]
   Genes: CYP2U1

74. (No5)
   0.0006065 prot_Q9HBI6 [extracellular] + pmet_HMR_2458 [endoplasmic reticulum] -> 12(13)-EpOME [endoplasmic reticulum] + H2O [endoplasmic reticulum] + NADP+ [endoplasmic reticulum]
   Genes: CYP4F11